Lysine biosynthesis in an organism or community that the file does not name
Subsystem of iGD1575 (diCenzo-GC/Tn-Core), a genome-scale metabolic model of an organism or community that the file does not name. It holds 8 reactions and 7 genes.
The model file names no subsystems; reactions are grouped by the subsystem or pathway that their identifiers have in BiGG, VMH, KEGG or MetaCyc, so a group may be only a fragment of its pathway.

1. Succinyl-CoA:2,3,4,5-tetrahydropyridine-2,6-dicarboxylate (rxn03031_c0), EC 2.3.1.117
   H2O + Succinyl-CoA + tetrahydrodipicolinate <-> CoA + N-Succinyl-L-2-amino-6-oxopimelate  (cytosol)
   Genes: smc01732
   Note: PROTEIN_ASSOCIATION:dapD;KEGG_RID:R04365;PROTEIN_CLASS:2.3.1.117

2. N-Succinyl-L-2,6-diaminoheptanedioate:2-ocoglytarate (rxn03087_c0), EC 2.6.1.17
   L-Glutamate + N-Succinyl-L-2-amino-6-oxopimelate -> 2-Oxoglutarate + N-Succinyl-L-2,6-diaminopimelate  (cytosol)
   Genes: unknown gene
   Note: PROTEIN_ASSOCIATION:Unknown;KEGG_RID:R04475;PROTEIN_CLASS:2.6.1.17

3. N-Succinyl-LL-2,6-diaminoheptanedioate amidohydrolase (rxn01973_c0), EC 3.5.1.18
   H2O + N-Succinyl-L-2,6-diaminopimelate <-> Succinate + LL-2,6-Diaminopimelate  (cytosol)
   Genes: smc01096
   Note: PROTEIN_ASSOCIATION:dapE;KEGG_RID:R02734;PROTEIN_CLASS:3.5.1.18

4. LL-2,6-Diaminoheptanedioate 2-epimerase (rxn01974_c0), EC 5.1.1.7
   LL-2,6-Diaminopimelate <-> meso-2,6-Diaminopimelate  (cytosol)
   Genes: smc03856
   Note: PROTEIN_ASSOCIATION:dapF;KEGG_RID:R02735;PROTEIN_CLASS:5.1.1.7

5. UDP-N-acetylmuramoyl-L-alanyl-D-glutamate:meso-2,6- (rxn02011_c0), EC 6.3.2.13
   ATP + meso-2,6-Diaminopimelate + UDP-N-acetylmuramoyl-L-alanyl-D-glutamate -> H+ + ADP + Phosphate + UDP-N-acetylmuramoyl-L-alanyl-D-gamma-glutamyl-meso-2-6-diaminopimelate  (cytosol)
   Genes: smc01861
   Note: PROTEIN_ASSOCIATION:murE;KEGG_RID:R02788;PROTEIN_CLASS:6.3.2.13

6. UDP-N-acetylmuramoyl-L-alanyl-D-glutamyl-meso-2,6- (rxn03164_c0), EC 6.3.2.10, 6.3.2.15
   ATP + UDP-N-acetylmuramoyl-L-alanyl-D-gamma-glutamyl-meso-2-6-diaminopimelate + Ala-Ala -> H+ + ADP + Phosphate + UDP-N-acetylmuramoyl-L-alanyl-D-glutamyl-6-carboxy-L-lysyl-D-alanyl- D-alanine  (cytosol)
   Genes: smc01862
   Note: PROTEIN_ASSOCIATION:murF;KEGG_RID:R04617;PROTEIN_CLASS:6.3.2.10

7. meso-2,6-Diaminoheptanedioate carboxy-lyase (rxn00313_c0), EC 4.1.1.20
   H+ + meso-2,6-Diaminopimelate -> CO2 + L-Lysine  (cytosol)
   Genes: smc00723
   Note: PROTEIN_ASSOCIATION:lysA;KEGG_RID:R00451;PROTEIN_CLASS:4.1.1.20

8. 2,3,4,5-Tetrahydrodipicolinate:NADP+ oxidoreductase (rxn02929_c0), EC 1.3.1.26
   NADP + tetrahydrodipicolinate <-> H+ + NADPH + Dihydrodipicolinate  (cytosol)
   Genes: smc02837
   Note: PROTEIN_ASSOCIATION:dapB;KEGG_RID:R04199;PROTEIN_CLASS:1.3.1.26

Genes: smc01862, smc03856, smc01096, smc01861, smc00723, smc01732, smc02837